metacyc:L-arginine degradation II (AST pathway) in Pseudomonas putida KT2440
Subsystem of Pseudomonas putida KT2440 merged with RP_model_1_4 (brsynth/rptools), a genome-scale metabolic model of Pseudomonas putida KT2440. It holds 5 reactions and 6 genes.

reaction | equation | compartment | EC | gene rule | PMID
RDD32633E | L-arginine + succinyl-CoA => H(+) + CoA + N(2)-(3-carboxylatopropionyl)-L-arginine(1-) | cytoplasm | 2.3.1.109 | Q88EI2_PSEPK and Q88EI3_PSEPK | -
R1D836B93 | 2 H(+) + N(2)-(3-carboxylatopropionyl)-L-arginine(1-) + 2 H2O => N(2)-succinyl-L-ornithinate(1-) + CO2 + 2 NH4(+) | cytoplasm | 3.5.3.23 | ASTB_PSEPK | -
RB84E9B93 | N(2)-succinyl-L-ornithinate(1-) + 2-oxoglutarate => N-succinyl-L-glutamic 5-semialdehyde(2-) + L-glutamate | cytoplasm | 2.6.1.81 | ARGD_PSEPK | -
REA71AEC6 | N-succinyl-L-glutamic 5-semialdehyde(2-) + H2O + NAD(+) => 2 H(+) + NADH + N-(3-carboxylatopropanoyl)-L-glutamate(3-) | cytoplasm | 1.2.1.71 | ASTD_PSEPK | -
R6DF305B9 | N-(3-carboxylatopropanoyl)-L-glutamate(3-) + H2O => succinate + L-glutamate | cytoplasm | 3.5.1.96 | ASTE_PSEPK | -